Published model iNJ661m: Fatty Acid Degradation
Organism: Mycobacterium tuberculosis H37Rv
1 reaction and 2 genes.
The model file names no subsystems; reactions are grouped by the subsystem or pathway that their identifiers have in BiGG, VMH, KEGG or MetaCyc, so a group may be only a fragment of its pathway.

reaction | equation | compartment | EC | gene rule | PMID
FACOAL140: fatty acid CoA ligase tetradecanoate | ATP + Coenzyme-A + tetradecanoate-n-C140 <=> AMP + Diphosphate + Tetradecanoyl-CoA-n-C140CoA | cytoplasm | - | fadD23 [Rv3826] or fadD24 [Rv1529] | -

Genes: fadD23, fadD24